Cell wall biosynthesis in Staphylococcus epidermidis NIH08001
Subsystem of AGORA2 Staphylococcus epidermidis NIH08001, a genome-scale metabolic model of Staphylococcus epidermidis NIH08001, version 2.01. It holds 83 reactions and 50 genes.

- dTDP-4-amino-4,6-dideoxy-D-galactose <-> dTDP-3-oxo-4,6-dideoxy-D-glucose + Ammonium in the cytosol. dTDP-4-amino-4,6-dideoxy-D-glucose ammonia-lyase(dTDP-3-oxo-4,6-dideoxy-D-glucose-forming), encoded by HMPREF1390_RS05800 or WP_002438698.1.
- CMP + 2 H+ + Plasmenylethanolamine <-> 1-Alkenyl-2-acylglycerol + CDP-ethanolamine(1-) in the cytosol. R07384, encoded by WP_002446226.1 or HMPREF1390_RS08650. MetaNetX MNXR17268.
- N-Acetyl-beta-D-mannosaminyl-1,4-N-acetyl-D- glucosaminyldiphosphoundecaprenol + 45 CDPglycerol <-> 45 CMP + 45 H+ + Prenol-45n teichoic acid in the cytosol. CDP-glycerol polyglycerophosphate glycerophosphotransferase, encoded by HMPREF1390_RS03780 and HMPREF1390_RS06580. MetaNetX MNXR28650.
- 45 D-alanine + 45 ATP + Prenol-45n teichoic acid -> 45 AMP + 45 H2O + 45 Diphosphate + Prenol-45n teichoic acid-alanine substituted in the cytosol. D-alanine-polyphosphoribitol ligase, encoded by HMPREF1390_RS07560 and HMPREF1390_RS07570 and (HMPREF1390_RS07565 or dltC) and HMPREF1390_RS07555. MetaNetX MNXR28649.
- Peptidoglycan polymer (n-1 subunits) + Prenol-45n teichoic acid-alanine substituted <-> glycerol teichoic acid (n=45), linked, D-ala substituted + Undecaprenyl phosphate in the cytosol. Teichoic acid D-alanine substituted export, encoded by (HMPREF1390_RS06570 or HMPREF1390_RS01660) and (HMPREF1390_RS06575 or HMPREF1390_RS01665). MetaNetX MNXR28654.
- UDP-N-acetyl-alpha-D-glucosamine(2-) + Undecaprenyl phosphate -> UMP + Undecaprenyl diphospho N-acetyl-glucosamine in the cytosol. UDP-N-acetylglucosamine:undecaprenylphosphate N-acetylglucosamine -1-phosphate transferase (EC 2.7.8.33), encoded by HMPREF1390_RS07115. MetaNetX MNXR81467.
- H2O + 30 UDP-N-acetyl-D-galactosamine(2-) + 30 UDPglucose <-> minor teichoic acid (acetylgalactosamine glucose phosphate, n=30) + 30 UDP + 30 UMP in the cytosol. Minor teichoic acid synthesis (n=30), encoded by HMPREF1390_RS04645. MetaNetX MNXR84311.
- UDP-N-acetylmuramoyl-L-alanyl-gamma-D-glutamyl-L-lysyl-D-alanyl-D-alanine + Undecaprenyl phosphate -> Undecaprenyl-diphospho-N-acetylmuramoyl-L-alanyl-gamma-D-glutamyl-L-lysyl-D-alanyl-D-alanine + UMP in the cytosol. phospho-N-acetylmuramoyl-pentapeptide-transferase (gamma-glutamate) (EC 2.7.8.13), encoded by HMPREF1390_RS08650 or WP_002446226.1. MetaNetX MNXR55822.
- Undecaprenyl-diphospho-N-acetylmuramoyl-L-alanyl-gamma-D-glutamyl-L-lysyl-D-alanyl-D-alanine + UDP-N-acetyl-alpha-D-glucosamine(2-) -> H+ + Undecaprenyl-diphospho-N-acetylmuramoyl-(N-acetylglucosamine)-L-alanyl-gamma-D-glutamyl-L-lysyl-D-alanyl-D-alanine + UDP in the cytosol. UDP-N-acetylglucosamine-N-acetylmuramyl-(pentapeptide)pyrophosphoryl-undecaprenol N-acetylglucosamine transferase (EC 2.4.1.227), encoded by HMPREF1390_RS09830 or EQW00_RS07115. MetaNetX MNXR55984.
- ATP + Ammonium + Undecaprenyl-diphospho-N-acetylmuramoyl-(N-acetylglucosamine)-L-alanyl-gamma-D-glutamyl-L-lysyl-D-alanyl-D-alanine -> ADP + H+ + phosphate + Undecaprenyl-diphospho-N-acetylmuramoyl-(N-acetylglucosamine)-L-alanyl-D-isoglutaminyl-L-lysyl-D-alanyl-D-alanine in the cytosol. glutamine synthetase (uaaGgla) (EC 6.3.1.2), encoded by HMPREF1390_RS09275. MetaNetX MNXR83020.
- Undecaprenyl phosphate + UDP-N-acetylmuramoyl-L-alanyl-D-glutamyl-meso-2,6-diaminopimeloyl-D-alanyl-D-alanine -> Undecaprenyl-diphospho-N-acetylmuramoyl-L-alanyl-D-glutamyl-meso-2,6-diaminopimeloyl-D-alanyl-D-alanine + UMP in the cytosol. phospho-N-acetylmuramoyl-pentapeptide-transferase (meso-2,6-diaminopimelate) (EC 2.7.8.13), encoded by WP_002446226.1 or HMPREF1390_RS08650. MetaNetX MNXR4101.
- UDP-N-acetyl-alpha-D-glucosamine(2-) + Undecaprenyl-diphospho-N-acetylmuramoyl-L-alanyl-D-glutamyl-meso-2,6-diaminopimeloyl-D-alanyl-D-alanine -> H+ + Undecaprenyl-diphospho-N-acetylmuramoyl-(N-acetylglucosamine)-L-ala-D-glu-meso-2,6-diaminopimeloyl-D-ala-D-ala + UDP in the cytosol. UDP-N-acetylglucosamine-N-acetylmuramyl-(pentapeptide)pyrophosphoryl-undecaprenol N-acetylglucosamine transferase (EC 2.4.1.227), encoded by HMPREF1390_RS09830 or EQW00_RS07115. MetaNetX MNXR55985.
- ATP + Ammonium + Undecaprenyl-diphospho-N-acetylmuramoyl-(N-acetylglucosamine)-L-ala-D-glu-meso-2,6-diaminopimeloyl-D-ala-D-ala -> ADP + H+ + phosphate + Undecaprenyl-diphospho-N-acetylmuramoyl-(N-acetylglucosamine)-L-alanyl-D-glutaminyl-meso-2,6-diaminopimeloyl-D-alanyl-D-alanine in the cytosol. glutamine synthetase (uaagmda) (EC 6.3.1.2), encoded by HMPREF1390_RS09275. MetaNetX MNXR83021.
- Peptidoglycan polymer (n-1 subunits) + H+ + Undecaprenyl-diphospho-N-acetylmuramoyl-(N-acetylglucosamine)-L-ala-D-glu-meso-2,6-diaminopimeloyl-D-ala-D-ala -> Peptidoglycan polymer (n subunits) + CO2 + Undecaprenyl diphosphate in the cytosol. Peptidoglycan subunit synthesis, encoded by HMPREF1390_RS11245 or HMPREF1390_RS09960. MetaNetX MNXR67415.
- H2O + Undecaprenyl diphosphate -> H+ + phosphate + Undecaprenyl phosphate in the cytosol. undecaprenyl-diphosphatase (EC 3.6.1.27), encoded by HMPREF1390_RS06775 or EQW00_RS10365. MetaNetX MNXR55989.
- Peptidoglycan polymer (n-1 subunits) + Prenol-45n teichoic acid-glucose substituted <-> glycerol teichoic acid (n=45), linked, glucose substituted + Undecaprenyl phosphate in the cytosol. Teichoic acid glucose substituted export, encoded by (HMPREF1390_RS01660 or HMPREF1390_RS06570) and (HMPREF1390_RS01665 or HMPREF1390_RS06575). MetaNetX MNXR28653.
- Peptidoglycan polymer (n-1 subunits) + Prenol-45n teichoic acid <-> glycerol teichoic acid (n=45), linked, unsubstituted + Undecaprenyl phosphate in the cytosol. Teichoic acid unsubstituted export, encoded by (HMPREF1390_RS01660 or HMPREF1390_RS06570) and (HMPREF1390_RS06575 or HMPREF1390_RS01665). MetaNetX MNXR28652.
- Prenol-45n teichoic acid + 45 UDPglucose <-> 45 H+ + Prenol-45n teichoic acid-glucose substituted + 45 UDP in the cytosol. Polyglycerol-phosphate alpha-glucosyltransferase, encoded by WP_032607680.1 or HMPREF1390_RS05220 or HMPREF1390_RS05215 or HMPREF1390_RS05880 or HMPREF1390_RS03045 or HMPREF1390_RS05550. MetaNetX MNXR80491.
- Ethanolamine -> Acetaldehyde + Ammonium in the cytosol. Ethanolamine ammonia-lyase (EC 4.3.1.7), encoded by WP_002440416.1 or HMPREF1390_RS01475. Rhea 15316; KEGG R00749; MetaNetX MNXR97968.
- Acetyl-CoA + D-Glucosamine 1-phosphate -> N-Acetyl-D-glucosamine 1-phosphate + CoA + H+ in the cytosol. glucosamine-1-phosphate N-acetyltransferase (EC 2.3.1.157), encoded by 1155135.3.2337_5_4.peg. MetaNetX MNXR2417.
- ATP + Ammonium + Undecaprenyl-diphospho-N-acetylmuramoyl-(N-acetylglucosamine)-L-alanyl-D-glutamyl-L-lysyl-D-alanyl-D-alanine -> ADP + H+ + phosphate + Undecaprenyl-diphospho-N-acetylmuramoyl-(N-acetylglucosamine)-L-alanyl-D-glutaminyl-L-lysyl-D-alanyl-D-alanine in the cytosol. glutamine synthetase (uaaAgld) (EC 6.3.1.2), encoded by HMPREF1390_RS09275. MetaNetX MNXR83019.
- Glycerol 3-phosphate + fa6coa,Iso-C16:0 CoA Isohexadecanoyl-CoA <-> 1-hexadecanoyl-sn-glycerol 3-phosphate + CoA in the cytosol. Hexadecanoyl(palmitoyl)-glycerol-3-phosphate O-acyltransferase, encoded by plsY or (HMPREF1390_RS08880 and HMPREF1390_RS09490). MetaNetX MNXR80496.
- 1,2-Diisoheptadecanoyl-sn-glycerol + UDPglucose <-> H+ + Monoglucosyl-1,2 diisoheptadecanoylglycerol + UDP in the cytosol. isoheptadecanoyl-UDP-glucosyltransferase (monoglucosyl), encoded by HMPREF1390_RS07960. MetaNetX MNXR80528.
- Monoglucosyl-1,2 diisoheptadecanoylglycerol + UDPglucose <-> Diglucosyl-1,2 diisoheptadecanoylglycerol + H+ + UDP in the cytosol. isoheptadecanoyl-UDP-glucosyltransferase (diglucosyl), encoded by HMPREF1390_RS07960. MetaNetX MNXR80519.
- 24 CDPglycerol + Diglucosyl-1,2 diisoheptadecanoylglycerol <-> 24 CMP + 24 H+ + Isoheptadecanoyllipoteichoic acid (n=24), linked, unsubstituted in the cytosol. isoheptadecanoyl-lipoteichoic acid synthesis (n=24), linked, unsubstituted (EC 2.7.8.12), encoded by HMPREF1390_RS03780. MetaNetX MNXR28749.
- Isoheptadecanoyllipoteichoic acid (n=24), linked, unsubstituted + 24 UDPglucose <-> 24 H+ + Isoheptadecanoyllipoteichoic acid (n=24), linked, glucose substituted + 24 UDP in the cytosol. Isoheptadecanoyl-lipoteichoic acid synthesis n=24 linked glucose substituted, encoded by WP_032607680.1 or HMPREF1390_RS03045 or HMPREF1390_RS05550 or HMPREF1390_RS05215 or HMPREF1390_RS05220 or HMPREF1390_RS05880. MetaNetX MNXR80537.
- 24 D-alanine + 24 ATP + Isoheptadecanoyllipoteichoic acid (n=24), linked, unsubstituted -> 24 AMP + 24 H2O + Isoheptadecanoyllipoteichoic acid (n=24), linked, D-alanine substituted + 24 Diphosphate in the cytosol. Isoheptadecanoyl-lipoteichoic acid synthesis n=24 unlinked D-alanine substituted, encoded by HMPREF1390_RS07570. MetaNetX MNXR28776.
- Isoheptadecanoyllipoteichoic acid (n=24), linked, unsubstituted + 24 UDP-N-acetyl-alpha-D-glucosamine(2-) <-> 24 H+ + Isoheptadecanoyllipoteichoic acid (n=24), linked, N-acetyl-D-glucosamine + 24 UDP in the cytosol. isoheptadecanoyl-lipoteichoic acid synthesis (n=24), linked, N-acetylglucosamine substituted (EC 2.7.8.-), encoded by HMPREF1390_RS07115. MetaNetX MNXR67457.
- 1,2-Diisopentadecanoyl-sn-glycerol + UDPglucose <-> H+ + Monoglucosyl-1,2 diisopentadecanoylglycerol + UDP in the cytosol. isopentadecanoyl-UDP-glucosyltransferase (monoglucosyl), encoded by HMPREF1390_RS07960. MetaNetX MNXR80531.
- Monoglucosyl-1,2 diisopentadecanoylglycerol + UDPglucose <-> Diglucosyl-1,2 diisopentadecanoylglycerol + H+ + UDP in the cytosol. isopentadecanoyl-UDP-glucosyltransferase (diglucosyl), encoded by HMPREF1390_RS07960. MetaNetX MNXR80522.
- 24 CDPglycerol + Diglucosyl-1,2 diisopentadecanoylglycerol <-> 24 CMP + 24 H+ + Isopentadecanoyllipoteichoic acid (n=24), linked, unsubstituted in the cytosol. isopentadecanoyl-lipoteichoic acid synthesis (n=24), linked, unsubstituted (EC 2.7.8.12), encoded by HMPREF1390_RS03780. MetaNetX MNXR28752.
- Isopentadecanoyllipoteichoic acid (n=24), linked, unsubstituted + 24 UDPglucose <-> 24 H+ + Isopentadecanoyllipoteichoic acid (n=24), linked, glucose substituted + 24 UDP in the cytosol. Isopentadecanoyl-lipoteichoic acid synthesis n=24 linked glucose substituted, encoded by HMPREF1390_RS05550 or HMPREF1390_RS03045 or HMPREF1390_RS05880 or HMPREF1390_RS05220 or HMPREF1390_RS05215 or WP_032607680.1. MetaNetX MNXR80540.
- 24 D-alanine + 24 ATP + Isopentadecanoyllipoteichoic acid (n=24), linked, unsubstituted -> 24 AMP + 24 H2O + Isopentadecanoyllipoteichoic acid (n=24), linked, D-alanine substituted + 24 Diphosphate in the cytosol. Isopentadecanoyl-lipoteichoic acid synthesis n=24 unlinked D-alanine substituted, encoded by HMPREF1390_RS07570. MetaNetX MNXR28779.
- Isopentadecanoyllipoteichoic acid (n=24), linked, unsubstituted + 24 UDP-N-acetyl-alpha-D-glucosamine(2-) <-> 24 H+ + Isopentadecanoyllipoteichoic acid (n=24), linked, N-acetyl-D-glucosamine + 24 UDP in the cytosol. isopentadecanoyl-lipoteichoic acid synthesis (n=24), linked, N-acetylglucosamine substituted (EC 2.7.8.-), encoded by HMPREF1390_RS07115. MetaNetX MNXR67460.
- 1,2-Diisotetradecanoyl-sn-glycerol + UDPglucose <-> H+ + Monoglucosyl-1,2 diisotetradecanoylglycerol + UDP in the cytosol. isotetradecanoyl-UDP-glucosyltransferase (monoglucosyl), encoded by HMPREF1390_RS07960. MetaNetX MNXR80530.
- Monoglucosyl-1,2 diisotetradecanoylglycerol + UDPglucose <-> Diglucosyl-1,2 diisotetradecanoylglycerol + H+ + UDP in the cytosol. isotetradecanoyl-UDP-glucosyltransferase (diglucosyl), encoded by HMPREF1390_RS07960. MetaNetX MNXR80521.
- 24 CDPglycerol + Diglucosyl-1,2 diisotetradecanoylglycerol <-> 24 CMP + 24 H+ + Isotetradecanoyllipoteichoic acid (n=24), linked, unsubstituted in the cytosol. isotetradecanoyl-lipoteichoic acid synthesis (n=24), linked, unsubstituted (EC 2.7.8.12), encoded by HMPREF1390_RS03780. MetaNetX MNXR28751.
- Isotetradecanoyllipoteichoic acid (n=24), linked, unsubstituted + 24 UDPglucose <-> 24 H+ + Isotetradecanoyllipoteichoic acid (n=24), linked, glucose substituted + 24 UDP in the cytosol. Isotetradecanoyl-lipoteichoic acid synthesis n=24 linked glucose substituted, encoded by WP_032607680.1 or HMPREF1390_RS05880 or HMPREF1390_RS05220 or HMPREF1390_RS05215 or HMPREF1390_RS05550 or HMPREF1390_RS03045. MetaNetX MNXR80539.
- 24 D-alanine + 24 ATP + Isotetradecanoyllipoteichoic acid (n=24), linked, unsubstituted -> 24 AMP + 24 H2O + Isotetradecanoyllipoteichoic acid (n=24), linked, D-alanine substituted + 24 Diphosphate in the cytosol. Isotetradecanoyl-lipoteichoic acid synthesis n=24 unlinked D-alanine substituted, encoded by HMPREF1390_RS07570. MetaNetX MNXR28778.
- Isotetradecanoyllipoteichoic acid (n=24), linked, unsubstituted + 24 UDP-N-acetyl-alpha-D-glucosamine(2-) <-> 24 H+ + Isotetradecanoyllipoteichoic acid (n=24), linked, N-acetyl-D-glucosamine + 24 UDP in the cytosol. isotetradecanoyl-lipoteichoic acid synthesis (n=24), linked, N-acetylglucosamine substituted (EC 2.7.8.-), encoded by HMPREF1390_RS07115. MetaNetX MNXR67459.
- 1,2-Diisohexadecanoyl-sn-glycerol + UDPglucose <-> H+ + Monoglucosyl-1,2 diisohexadecanoylglycerol + UDP in the cytosol. isohexadecanoyl-UDP-glucosyltransferase (monoglucosyl), encoded by HMPREF1390_RS07960. MetaNetX MNXR80533.
- Monoglucosyl-1,2 diisohexadecanoylglycerol + UDPglucose <-> Diglucosyl-1,2 diisohexadecanoylglycerol + H+ + UDP in the cytosol. isohexadecanoyl-UDP-glucosyltransferase (diglucosyl), encoded by HMPREF1390_RS07960. MetaNetX MNXR80524.
- 24 CDPglycerol + Diglucosyl-1,2 diisohexadecanoylglycerol <-> 24 CMP + 24 H+ + Isohexadecanoyllipoteichoic acid (n=24), linked, unsubstituted in the cytosol. isohexadecanoyl-lipoteichoic acid synthesis (n=24), linked, unsubstituted (EC 2.7.8.12), encoded by HMPREF1390_RS03780. MetaNetX MNXR28754.
- Isohexadecanoyllipoteichoic acid (n=24), linked, unsubstituted + 24 UDPglucose <-> 24 H+ + Isohexadecanoyllipoteichoic acid (n=24), linked, glucose substituted + 24 UDP in the cytosol. Isohexadecanoyl-lipoteichoic acid synthesis n=24 linked glucose substituted, encoded by WP_032607680.1 or HMPREF1390_RS05880 or HMPREF1390_RS05220 or HMPREF1390_RS05215 or HMPREF1390_RS03045 or HMPREF1390_RS05550. MetaNetX MNXR80542.
- 24 D-alanine + 24 ATP + Isohexadecanoyllipoteichoic acid (n=24), linked, unsubstituted -> 24 AMP + 24 H2O + Isohexadecanoyllipoteichoic acid (n=24), linked, D-alanine substituted + 24 Diphosphate in the cytosol. Isohexadecanoyl-lipoteichoic acid synthesis n=24 unlinked D-alanine substituted, encoded by HMPREF1390_RS07570. MetaNetX MNXR28781.
- Isohexadecanoyllipoteichoic acid (n=24), linked, unsubstituted + 24 UDP-N-acetyl-alpha-D-glucosamine(2-) <-> 24 H+ + Isohexadecanoyllipoteichoic acid (n=24), linked, N-acetyl-D-glucosamine + 24 UDP in the cytosol. isohexadecanoyl-lipoteichoic acid synthesis (n=24), linked, N-acetylglucosamine substituted (EC 2.7.8.-), encoded by HMPREF1390_RS07115. MetaNetX MNXR67462.
- 1,2-Diacyl-sn-glycerol (ditetradecanoyl, n-C14:0) + UDPglucose <-> H+ + Monoglucosyl-1,2 dimyristoylglycerol + UDP in the cytosol. Myristoyl-UDP-glucosyltransferase monoglucosyl, encoded by HMPREF1390_RS07960. MetaNetX MNXR80526.
- Monoglucosyl-1,2 dimyristoylglycerol + UDPglucose <-> Diglucosyl-1,2 dimyristoylglycerol + H+ + UDP in the cytosol. Myristoyl-UDP-glucosyltransferase diglucosyl, encoded by HMPREF1390_RS07960. MetaNetX MNXR80517.
- 24 CDPglycerol + Diglucosyl-1,2 dimyristoylglycerol <-> 24 CMP + 24 H+ + Myristoyllipoteichoic acid (n=24), linked, unsubstituted in the cytosol. myristoyl-lipoteichoic acid synthesis (n=24), linked, unsubstituted (EC 2.7.8.12), encoded by HMPREF1390_RS03780. MetaNetX MNXR28747.
- Myristoyllipoteichoic acid (n=24), linked, unsubstituted + 24 UDPglucose <-> 24 H+ + Myristoyllipoteichoic acid (n=24), linked, glucose substituted + 24 UDP in the cytosol. Myristoyl-lipoteichoic acid synthesis n=24 linked glucose substituted, encoded by WP_032607680.1 or HMPREF1390_RS05880 or HMPREF1390_RS05215 or HMPREF1390_RS05220 or HMPREF1390_RS03045 or HMPREF1390_RS05550. MetaNetX MNXR80535.
- 24 D-alanine + 24 ATP + Myristoyllipoteichoic acid (n=24), linked, unsubstituted -> 24 AMP + 24 H2O + Myristoyllipoteichoic acid (n=24), linked, D-alanine substituted + 24 Diphosphate in the cytosol. Myristoyl-lipoteichoic acid synthesis n=24 unlinked D-alanine substituted, encoded by HMPREF1390_RS07570. MetaNetX MNXR94336.
- Myristoyllipoteichoic acid (n=24), linked, unsubstituted + 24 UDP-N-acetyl-alpha-D-glucosamine(2-) <-> 24 H+ + Myristoyllipoteichoic acid (n=24), linked, N-acetyl-D-glucosamine + 24 UDP in the cytosol. myristoyl-lipoteichoic acid synthesis (n=24), linked, N-acetylglucosamine substituted (EC 2.7.8.-), encoded by HMPREF1390_RS07115. MetaNetX MNXR67455.
- D-Glucosamine 1-phosphate <-> D-Glucosamine 6-phosphate in the cytosol. phosphoglucosamine mutase (EC 5.4.2.10), encoded by 1155135.3.1799_3.peg or 1155135.3.2192_3.peg. MetaNetX MNXR4183.
- 1,2-Diacyl-sn-glycerol (dihexadecanoyl, n-C16:0) + UDPglucose <-> H+ + Monoglucosyl-1,2 dipalmitoylglycerol + UDP in the cytosol. Palmitoyl-UDP-glucosyltransferase monoglucosyl, encoded by HMPREF1390_RS07960. MetaNetX MNXR80525.
- Monoglucosyl-1,2 dipalmitoylglycerol + UDPglucose <-> Diglucosyl-1,2 dipalmitoylglycerol + H+ + UDP in the cytosol. Palmitoyl-UDP-glucosyltransferase diglucosyl, encoded by HMPREF1390_RS07960. MetaNetX MNXR80516.
- 24 CDPglycerol + Diglucosyl-1,2 dipalmitoylglycerol <-> 24 CMP + 24 H+ + Palmitoyllipoteichoic acid (n=24), linked, unsubstituted in the cytosol. palmitoyl-lipoteichoic acid synthesis (n=24), linked, unsubstituted (EC 2.7.8.12), encoded by HMPREF1390_RS03780. MetaNetX MNXR28746.
- Palmitoyllipoteichoic acid (n=24), linked, unsubstituted + 24 UDPglucose <-> 24 H+ + Palmitoyllipoteichoic acid (n=24), linked, glucose substituted + 24 UDP in the cytosol. Palmitoyl-lipoteichoic acid synthesis n=24 linked glucose substituted, encoded by HMPREF1390_RS03045 or HMPREF1390_RS05550 or HMPREF1390_RS05220 or HMPREF1390_RS05215 or HMPREF1390_RS05880 or WP_032607680.1. MetaNetX MNXR80534.
- 24 D-alanine + 24 ATP + Palmitoyllipoteichoic acid (n=24), linked, unsubstituted -> 24 AMP + 24 H2O + Palmitoyllipoteichoic acid (n=24), linked, D-alanine substituted + 24 Diphosphate in the cytosol. Palmitoyl-lipoteichoic acid synthesis n=24 unlinked D-alanine substituted, encoded by HMPREF1390_RS07570. MetaNetX MNXR28773.
- Palmitoyllipoteichoic acid (n=24), linked, unsubstituted + 24 UDP-N-acetyl-alpha-D-glucosamine(2-) <-> 24 H+ + Palmitoyllipoteichoic acid (n=24), linked, N-acetyl-D-glucosamine + 24 UDP in the cytosol. palmitoyl-lipoteichoic acid synthesis (n=24), linked, N-acetylglucosamine substituted (EC 2.7.8.-), encoded by HMPREF1390_RS07115. MetaNetX MNXR67454.
- Glycerol 3-phosphate + Stearoyl-CoA (n-C18:0CoA) -> 1-octadecanoyl-sn-glycerol 3-phosphate + CoA in the cytosol. Stearoyl-glycerol-3-phosphate O-acyltransferase, encoded by plsY or (HMPREF1390_RS09490 and HMPREF1390_RS08880). MetaNetX MNXR92341.
- 1,2-Diacyl-sn-glycerol (dioctadecanoyl, n-C18:0) + UDPglucose -> H+ + Monoglucosyl-1,2 distearoylglycerol + UDP in the cytosol. Stearoyl-UDP-glucosyltransferase monoglucosyl, encoded by HMPREF1390_RS07960. MetaNetX MNXR94335.
- Monoglucosyl-1,2 distearoylglycerol + UDPglucose -> Diglucosyl-1,2 distearoylglycerol + H+ + UDP in the cytosol. Stearoyl-UDP-glucosyltransferase diglucosyl, encoded by HMPREF1390_RS07960. MetaNetX MNXR80518.
- 24 CDPglycerol + Diglucosyl-1,2 distearoylglycerol <-> 24 CMP + 24 H+ + Stearoyllipoteichoic acid (n=24), linked, unsubstituted in the cytosol. stearoyl-lipoteichoic acid synthesis (n=24), linked, unsubstituted (EC 2.7.8.12), encoded by HMPREF1390_RS03780. MetaNetX MNXR28748.
- Stearoyllipoteichoic acid (n=24), linked, unsubstituted + 24 UDPglucose <-> 24 H+ + Stearoyllipoteichoic acid (n=24), linked, glucose substituted + 24 UDP in the cytosol. Stearoyl-lipoteichoic acsd synthesis n=24 linked glucose substituted, encoded by HMPREF1390_RS05880 or HMPREF1390_RS05220 or HMPREF1390_RS05215 or HMPREF1390_RS03045 or HMPREF1390_RS05550 or WP_032607680.1. MetaNetX MNXR80536.
- 24 D-alanine + 24 ATP + Stearoyllipoteichoic acid (n=24), linked, unsubstituted -> 24 AMP + 24 H2O + 24 Diphosphate + Stearoyllipoteichoic acid (n=24), linked, D-alanine substituted in the cytosol. Stearoyl-lipoteichoic acid synthesis n=24 unlinked D-alanine substituted, encoded by HMPREF1390_RS07570. MetaNetX MNXR28775.
- Stearoyllipoteichoic acid (n=24), linked, unsubstituted + 24 UDP-N-acetyl-alpha-D-glucosamine(2-) <-> 24 H+ + Stearoyllipoteichoic acid (n=24), linked, N-acetyl-D-glucosamine + 24 UDP in the cytosol. stearoyl-lipoteichoic acid synthesis (n=24), linked, N-acetylglucosamine substituted (EC 2.7.8.-), encoded by HMPREF1390_RS07115. MetaNetX MNXR67456.
- Glycerol 3-phosphate + Tetradecanoyl-CoA (n-C14:0CoA) <-> 1-tetradecanoyl-sn-glycerol 3-phosphate + CoA in the cytosol. Tetradecanoyl-CoA(myristoyl)-glycerol-3-phosphate O-acyltransferase, encoded by plsY or (HMPREF1390_RS08880 and HMPREF1390_RS09490). MetaNetX MNXR28660.
- 24 CDPglycerol + Diglucosyl-1,2 dianteisopentadecanoylglycerol <-> Anteisopentadecanoyllipoteichoic acid (n=24), linked, unsubstituted + 24 CMP + 24 H+ in the cytosol. anteisopentadecanoyl-lipoteichoic acid synthesis (n=24), linked, unsubstituted (EC 2.7.8.12), encoded by HMPREF1390_RS03780. MetaNetX MNXR28753.
- Anteisopentadecanoyllipoteichoic acid (n=24), linked, unsubstituted + 24 UDPglucose <-> Anteisopentadecanoyllipoteichoic acid (n=24), linked, glucose substituted + 24 H+ + 24 UDP in the cytosol. Anteisopentadecanoyl-lipoteichoic acid synthesis n=24 linked glucose substituted, encoded by HMPREF1390_RS05550 or HMPREF1390_RS03045 or HMPREF1390_RS05215 or HMPREF1390_RS05220 or HMPREF1390_RS05880 or WP_032607680.1. MetaNetX MNXR80541.
- Anteisopentadecanoyllipoteichoic acid (n=24), linked, unsubstituted + 24 D-alanine + 24 ATP -> Anteisopentadecanoyllipoteichoic acid (n=24), linked, D-alanine substituted + 24 AMP + 24 H2O + 24 Diphosphate in the cytosol. Anteisopentadecanoyl-lipoteichoic acid synthesis n=24 unlinked D-alanine substituted, encoded by HMPREF1390_RS07570. MetaNetX MNXR80543.
- Anteisopentadecanoyllipoteichoic acid (n=24), linked, unsubstituted + 24 UDP-N-acetyl-alpha-D-glucosamine(2-) <-> Anteisopentadecanoyllipoteichoic acid (n=24), linked, N-acetyl-D-glucosamine + 24 H+ + 24 UDP in the cytosol. anteisopentadecanoyl-lipoteichoic acid synthesis (n=24), linked, N-acetylglucosamine substituted (EC 2.7.8.-), encoded by HMPREF1390_RS07115. MetaNetX MNXR67461.
- 24 CDPglycerol + Diglucosyl-1,2 dianteisoheptadecanoylglycerol <-> Anteisoheptadecanoyllipoteichoic acid (n=24), linked, unsubstituted + 24 CMP + 24 H+ in the cytosol. anteisoheptadecanoyl-lipoteichoic acid synthesis (n=24), linked, unsubstituted (EC 2.7.8.12), encoded by HMPREF1390_RS03780. MetaNetX MNXR28750.
- Anteisoheptadecanoyllipoteichoic acid (n=24), linked, unsubstituted + 24 UDPglucose <-> Anteisoheptadecanoyllipoteichoic acid (n=24), linked, glucose substituted + 24 H+ + 24 UDP in the cytosol. Anteisoheptadecanoyl-lipoteichoic acid synthesis n=24 linked glucose substituted, encoded by HMPREF1390_RS03045 or HMPREF1390_RS05550 or HMPREF1390_RS05220 or HMPREF1390_RS05215 or HMPREF1390_RS05880 or WP_032607680.1. MetaNetX MNXR80538.
- Anteisoheptadecanoyllipoteichoic acid (n=24), linked, unsubstituted + 24 D-alanine + 24 ATP -> Anteisoheptadecanoyllipoteichoic acid (n=24), linked, D-alanine substituted + 24 AMP + 24 H2O + 24 Diphosphate in the cytosol. Anteisoheptadecanoyl-lipoteichoic acid synthesis n=24 unlinked D-alanine substituted, encoded by HMPREF1390_RS07570. MetaNetX MNXR28777.
- Anteisoheptadecanoyllipoteichoic acid (n=24), linked, unsubstituted + 24 UDP-N-acetyl-alpha-D-glucosamine(2-) <-> Anteisoheptadecanoyllipoteichoic acid (n=24), linked, N-acetyl-D-glucosamine + 24 H+ + 24 UDP in the cytosol. anteisoheptadecanoyl-lipoteichoic acid synthesis (n=24), linked, N-acetylglucosamine substituted (EC 2.7.8.-), encoded by HMPREF1390_RS07115. MetaNetX MNXR67458.
- H+ + NADPH + UDP-N-acetyl-3-O-(1-carboxyvinyl)-D-glucosamine -> NADP+ + UDP-N-acetylmuramate in the cytosol. UDP-N-acetylenolpyruvoylglucosamine reductase (EC 1.1.1.158), encoded by murB or HMPREF1390_RS07070. MetaNetX MNXR55988.
- L-alanine + ATP + UDP-N-acetylmuramate -> ADP + H+ + phosphate + UDP-N-acetylmuramoyl-L-alanine in the cytosol. UDP-N-acetylmuramoyl-L-alanine synthetase (EC 6.3.2.8), encoded by HMPREF1390_RS11275 or WP_002457090.1. MetaNetX MNXR55986.
- ATP + D-Glutamate + UDP-N-acetylmuramoyl-L-alanine -> ADP + H+ + phosphate + UDP-N-acetylmuramoyl-L-alanyl-D-glutamate in the cytosol. UDP-N-acetylmuramoyl-L-alanyl-D-glutamate synthetase (EC 6.3.2.9), encoded by HMPREF1390_RS08655 or WP_002469570.1. MetaNetX MNXR5205.
- ATP + L-lysine + UDP-N-acetylmuramoyl-L-alanyl-D-glutamate <-> ADP + H+ + phosphate + UDP-N-acetylmuramoyl-L-alanyl-alpha-D-glutamyl-L-lysine in the cytosol. UDP-N-acetylmuramoyl-L-alanyl-D-glutamate:L-lysine ligase, encoded by EQW00_RS06500 or HMPREF1390_RS10415.
- meso-2,6-Diaminoheptanedioate + ATP + UDP-N-acetylmuramoyl-L-alanyl-D-glutamate -> ADP + H+ + phosphate + UDP-N-acetylmuramoyl-L-alanyl-D-gamma-glutamyl-meso-2,6-diaminopimelate in the cytosol. UDP-N-acetylmuramoyl-L-alanyl-D-glutamyl-meso-2,6-diaminopimelate synthetase (EC 6.3.2.13), no gene assigned. MetaNetX MNXR5186.
- D-Alanyl-D-alanine + ATP + UDP-N-acetylmuramoyl-L-alanyl-D-gamma-glutamyl-meso-2,6-diaminopimelate -> ADP + H+ + phosphate + UDP-N-acetylmuramoyl-L-alanyl-D-glutamyl-meso-2,6-diaminopimeloyl-D-alanyl-D-alanine in the cytosol. UDP-N-acetylmuramoyl-L-alanyl-D-glutamyl-meso-2,6-diaminopimeloyl-D-alanyl-D-alanine synthetase (EC 6.3.2.15), encoded by EQW00_RS04300. MetaNetX MNXR5251.
- Farnesyl diphosphate + 8 Isopentenyl diphosphate -> 8 Diphosphate + Undecaprenyl diphosphate in the cytosol. Undecaprenyl diphosphate synthase (EC 2.5.1.31), encoded by HMPREF1390_RS09030. MetaNetX MNXR55990.
- 2-Octaprenyl-6-methoxy-1,4-benzoquinone + S-Adenosyl-L-methionine -> 2-Octaprenyl-3-methyl-6-methoxy-1,4-benzoquinone + S-Adenosyl-L-homocysteine + H+ in the cytosol. URFGTT (EC 2.1.1.-), encoded by 1155135.3.335_13.peg. MetaNetX MNXR56039.